One subsystem of KBase model GCF_000014145.1, a genome-scale metabolic model of Cytophaga hutchinsonii ATCC 33406: 14 reactions and 14 genes.
The model file names no subsystems; reactions are grouped by the subsystem or pathway that their identifiers have in BiGG, VMH, KEGG or MetaCyc, so a group may be only a fragment of its pathway.

- L-Glutamine + Chorismate ⇌ L-Glutamate + ADC in the cytosol. chorismate:L-glutamine aminotransferase (EC 2.6.1.85), encoded by CHU_RS16010 or CHU_RS16010 or CHU_RS08835.
- ATP + L-Glutamate + Dihydropteroate → ADP + Phosphate + H+ + Dihydrofolate in the cytosol. 7,8-dihydropteroate:L-glutamate ligase (ADP-forming) (EC 6.3.2.12, 6.3.2.17), encoded by CHU_RS07505.
- ATP + L-Glutamate + Tetrahydrofolate → ADP + Phosphate + H+ + THF-L-glutamate in the cytosol. Tetrahydrofolate:L-glutamate gamma-ligase (ADP-forming) (EC 6.3.2.17), encoded by CHU_RS07505.
- ADC → Pyruvate + H+ + ABEE in the cytosol. 4-amino-4-deoxychorismate pyruvate-lyase (EC 4.1.3.38), encoded by CHU_RS06335.
- ABEE + 2-Amino-4-hydroxy-6-hydroxymethyl-7-8-dihydropteridinediphosphate → PPi + H+ + Dihydropteroate in the cytosol. 2-amino-4-hydroxy-6-hydroxymethyl-7,8-dihydropteridine-diphosphate:4-aminobenzoate 2-amino-4-hydroxydihydropteridine-6-methenyltransferase (EC 2.5.1.15), encoded by CHU_RS15700.
- ABEE + 6-hydroxymethyl dihydropterin ⇌ H2O + Dihydropteroate in the cytosol. 2-amino-4-hydroxy-6-hydroxymethyl-7,8-dihydropteridine:4-aminobenzoate 2-amino-4-hydroxydihydropteridine-6-methenyltransferase (EC 2.5.1.15), encoded by CHU_RS15700.
- H2O + GTP → Formamidopyrimidine nucleoside triphosphate in the cytosol. GTP 8,9-hydrolase (EC 3.5.4.16), encoded by CHU_RS05170 and CHU_RS06490 and CHU_RS04645.
- H2O + Formamidopyrimidine nucleoside triphosphate ⇌ Formate + H+ + 2,5-Diaminopyrimidine nucleoside triphosphate in the cytosol. formamidopyrimidine nucleoside triphosphate amidohydrolase (EC 3.5.4.16), encoded by CHU_RS05170 and CHU_RS06490 and CHU_RS04645.
- 2,5-Diaminopyrimidine nucleoside triphosphate ⇌ 2,5-Diamino-6-(5'-triphosphoryl-3',4'-trihydroxy-2'-oxopentyl)- amino-4-oxopyrimidine in the cytosol. 2,5-Diaminopyrimidine nucleoside triphosphate mutase (EC 3.5.4.16), encoded by CHU_RS05170 and CHU_RS06490 and CHU_RS04645.
- 2,5-Diamino-6-(5'-triphosphoryl-3',4'-trihydroxy-2'-oxopentyl)- amino-4-oxopyrimidine → H2O + 7,8-Dihydroneopterin 3'-triphosphate in the cytosol. 2-Amino-4-hydroxy-6-(erythro-1,2,3-trihydroxypropyl) dihydropteridine triphosphate hydrolase (EC 3.5.4.16), encoded by CHU_RS05170 and CHU_RS06490 and CHU_RS04645.
- 7,8-Dihydroneopterin 3'-triphosphate ⇌ Triphosphate + 6-Pyruvoyltetrahydropterin in the cytosol. 2-amino-4-hydroxy-6-(erythro-1,2,3-trihydroxypropyl) dihydropteridine triphosphate lyase (EC 4.2.3.12), encoded by CHU_RS06765 and CHU_RS04650.
- 3 H2O + 7,8-Dihydroneopterin 3'-triphosphate → 3 Phosphate + 3 H+ + Dihydroneopterin in the cytosol. 2-Amino-4-hydroxy-6-(erythro-1,2,3-trihydroxypropyl) dihydropteridine triphosphate phosphohydrolase (alkaline optimum) (EC 3.1.3.1), encoded by CHU_RS18765 and CHU_RS19005.
- Dihydroneopterin ⇌ Glycolaldehyde + 6-hydroxymethyl dihydropterin in the cytosol. 2-amino-4-hydroxy-6-(D-erythro-1,2,3-trihydroxypropyl)-7,8-dihydropteridine glycolaldehyde-lyase (EC 4.1.2.25), encoded by CHU_RS03735.
- ATP + 6-hydroxymethyl dihydropterin ⇌ AMP + H+ + 2-Amino-4-hydroxy-6-hydroxymethyl-7-8-dihydropteridinediphosphate in the cytosol. ATP:2-amino-4-hydroxy-6-hydroxymethyl-7,8-dihydropteridine 6'-pyrophosphotransferase (EC 2.7.6.3), encoded by CHU_RS12000.

Genes: CHU_RS15700, CHU_RS03735, CHU_RS05170, CHU_RS06490, CHU_RS04645, CHU_RS12000, CHU_RS06765, CHU_RS04650, CHU_RS18765, CHU_RS19005, CHU_RS06335, CHU_RS16010, CHU_RS08835, CHU_RS07505

Subsystem: Folate biosynthesis